A KEGG organism pathway
Organism: Xanthomonas citri pv. fuscans (Prokaryotes > Bacteria > other Gammaproteobacteria > Xanthomonas)
Projected from a reference pathway through KEGG orthologs, so not all of it need apply to this organism.

[Genes]
  argI (XFF4834R_chr38750): probable arginase [K01476; EC 3.5.3.1]
  XFF4834R_chr24410: Putative ubiquinol-cytochrome c reductase, iron-sulfur subunit [K00411; EC 7.1.1.8]

This pathway is Efferocytosis - Xanthomonas citri pv. fuscans.
KEGG pathway xfu04148
Class: Cellular Processes > Transport and catabolism
